Glycolysis / Gluconeogenesis in Leifsonia xyli subsp. xyli str. CTCB07
Subsystem of Leifsonia xyli subsp. xyli str. CTCB07 (ModelSEED/ProjectNotebooks), a genome-scale metabolic model of Leifsonia xyli subsp. xyli str. CTCB07. It holds 15 reactions and 19 genes.
The model file names no subsystems; reactions are grouped by the subsystem or pathway that their identifiers have in BiGG, VMH, KEGG or MetaCyc, so a group may be only a fragment of its pathway.

1. alpha-D-Glucose 1-phosphate 1,6-phosphomutase (rxn00704), EC 5.4.2.2, 5.4.2.5
   Glucose-1-phosphate <=> D-glucose-6-phosphate  (cytosol)
   Genes: GAP

2. alpha-D-Glucose 6-phosphate ketol-isomerase (rxn01977), EC 5.1.3.15, 5.3.1.9
   D-glucose-6-phosphate <=> beta-D-Glucose 6-phosphate  (cytosol)
   Genes: peg_552

3. beta-D-Glucose 6-phosphate ketol-isomerase (rxn02380), EC 5.3.1.9
   beta-D-Glucose 6-phosphate <=> D-fructose-6-phosphate  (cytosol)
   Genes: peg_552

4. D-Glyceraldehyde-3-phosphate:NAD+ oxidoreductase(phosphorylating) (rxn00781), EC 1.2.1.12, 1.2.1.59
   Phosphate + Glyceraldehyde3-phosphate + NAD <=> 1,3-Bisphospho-D-glycerate + NADH  (cytosol)
   Genes: peg_544

5. ATP:3-phospho-D-glycerate 1-phosphotransferase (rxn01100), EC 2.7.2.3
   3-Phosphoglycerate + H+ + ATP <=> 1,3-Bisphospho-D-glycerate + ADP  (cytosol)
   Genes: peg_545

6. acetyl-CoA:enzyme N6-(dihydrolipoyl)lysine S-acetyltransferase (rxn01871), EC 2.3.1.12
   Dihydrolipoamide + Acetyl-CoA <=> CoA + S-Acetyldihydrolipoamide  (cytosol)
   Genes: peg_2005

7. 2-(alpha-Hydroxyethyl)thiamine diphosphate:lipoamide (rxn02342), EC 1.2.4.1
   2-Hydroxyethyl-ThPP + Lipoamide <=> TPP + S-Acetyldihydrolipoamide  (cytosol)
   Genes: peg_2007 or peg_2006 or peg_732

8. pyruvate:thiamin diphosphate acetaldehydetransferase (rxn00011), EC 1.2.4.1, 2.2.1.6, 4.1.1.1
   Pyruvate + H+ + TPP => 2-Hydroxyethyl-ThPP + CO2  (cytosol)
   Genes: peg_778 or peg_2007 or peg_2006 or peg_732 or peg_777

9. Ethanol:NAD+ oxidoreductase (rxn00543), EC 1.1.1.1, 1.1.1.71
   Ethanol + NAD <=> Acetaldehyde + H+ + NADH  (cytosol)
   Genes: peg_1820 or peg_1229

10. Acetaldehyde:NAD+ oxidoreductase (rxn00506), EC 1.2.1.3, 1.2.1.5
   Acetaldehyde + H2O + NAD => Acetate + 2 H+ + NADH  (cytosol)
   Genes: peg_1819

11. GTP:oxaloacetate carboxy-lyase (transphosphorylating) (rxn00305), EC 4.1.1.32
   GTP + Oxaloacetate + H+ => GDP + CO2 + Phosphoenolpyruvate  (cytosol)
   Genes: peg_1448

12. ATP:pyruvate O2-phosphotransferase (rxn00148), EC 2.7.1.40
   Pyruvate + ATP <=> Phosphoenolpyruvate + ADP  (cytosol)
   Genes: peg_502

13. 2-Phospho-D-glycerate hydro-lyase (rxn00459), EC 4.2.1.11
   2-Phospho-D-glycerate <=> H2O + Phosphoenolpyruvate  (cytosol)
   Genes: peg_922

14. D-Glyceraldehyde-3-phosphate ketol-isomerase (rxn00747), EC 5.3.1.1
   Glyceraldehyde3-phosphate <=> Glycerone-phosphate  (cytosol)
   Genes: peg_546

15. 2-Phospho-D-glycerate 2,3-phosphomutase (rxn01106), EC 5.4.2.1, 5.4.2.11, 5.4.2.12
   2-Phospho-D-glycerate <=> 3-Phosphoglycerate  (cytosol)
   Genes: peg_1020 or peg_603